Methane metabolism in Cutibacterium acnes HL078PA1
Subsystem of AGORA2 Cutibacterium acnes HL078PA1, a genome-scale metabolic model of Cutibacterium acnes HL078PA1, version 2.01. It holds 3 reactions and 2 genes.

1. alpha,beta-Dihydroxyethyl-TPP:formaldehyde glycolaldehydetransferase
   alpha,beta-Dihydroxyethyl-ThDP + formaldehyde <=> glycerone + H+ + Thiamine diphosphate  (cytosol)
   Genes: WP_002518991.1

2. D-Xylulose-5-phosphate:formaldehyde glycolaldehydetransferase
   formaldehyde + D-xylulose 5-phosphate(2-) <=> glycerone + Glyceraldehyde 3-phosphate  (cytosol)
   Genes: WP_002518991.1

3. 5,10-Methylenetetrahydromethanopterin: NADP+ Oxidoreductase
   5,10-Methylenetetrahydromethanopterin + NADP+ <=> 5,10-Methenyl-5,6,7,8-tetrahydromethanopterin + NADPH  (cytosol)
   Genes: WP_002525094.1